Organism: Saccharomyces cerevisiae S288C
Source: YMDB

## Proteins
Probable 1-acyl-sn-glycerol-3-phosphate acyltransferase (SLC1, YDL052C, P33333); Glycerol-3-phosphate O-acyltransferase 1 (GPT1, YBL011W, P32784); Glycerol-3-phosphate O-acyltransferase 2 (GPT2, YKR067W, P36148); Lysophospholipid acyltransferase (ALE1, YOR175C, Q08548); CDP-diacylglycerol--glycerol-3-phosphate 3-phosphatidyltransferase (PGS1, YCL004W, P25578); Phosphatidate cytidylyltransferase (CDS1, YBR029C, P38221); Cardiolipin synthase (CRD1, YDL142C, Q07560); Lipase 5 (TGL5, YOR081C, Q12043); Lipase 4 (TGL4, YKR089C, P36165); Phosphatidylglycerophosphatase GEP4, mitochondrial (GEP4, YHR100C, P38812); Taz1p (N1NWI7); Cld1p (N1P9W4); Mitochondrial distribution and morphology protein 35 (MDM35, YKL053C-A, O60200); Mitochondrial distribution and morphology protein 10 (MDM10, YAL010C, P18409); Maintenance of mitochondrial morphology protein 1 (MMM1, YLL006W, P41800); Mitochondrial distribution and morphology protein 34 (MDM34, YGL219C, P53083); Phosphatidate cytidylyltransferase, mitochondrial (TAM41, YGR046W, P53230); Protein UPS1, mitochondrial (UPS1, YLR193C, Q05776); Lysophosphatidic acid:oleoyl-CoA acyltransferase 1 (LOA1, YPR139C, Q06508); Mitochondrial distribution and morphology protein 12 (MDM12, YOL009C, Q92328)

## Metabolites
Coenzyme A; Glycerol 3-phosphate; Pyrophosphate; LPA(16:0/0:0); Cytidine triphosphate; Palmityl-CoA; Dihydroxyacetone phosphate; Cytidine monophosphate; NADPH; NADP; hexadec-2-enoyl-CoA; palmitoyl-CoA; hydron; water; phosphate; PA(16:0/16:1(9Z)); CL(15:1(11Z)/15:1(11Z)/16:0/18:1(11Z)); 1-MLCL(0:0/16:0/16:0/16:0); 2-MLCL(16:0/16:0/16:0/0:0); CDP-DG(15:1(11Z)/15:1(11Z)); CDP-DG(16:0/18:1(11Z)); PA(15:1(11Z)/15:1(11Z)); PGP(15:1(11Z)/15:1(11Z)); PG(15:1(11Z)/15:1(11Z)); Glycerone phosphate

## Reactions of these enzymes among the pathway's metabolites
1. PA(15:1(11Z)/15:1(11Z)) + Hydrogen Ion + Cytidine triphosphate => Pyrophosphate + CDP-DG(15:1(11Z)/15:1(11Z)); enzyme: Phosphatidate cytidylyltransferase (CDS1), Phosphatidate cytidylyltransferase, mitochondrial (TAM41)
2. CDP-DG(15:1(11Z)/15:1(11Z)) + Glycerol 3-phosphate => PGP(15:1(11Z)/15:1(11Z)) + Hydrogen Ion + Cytidine monophosphate; enzyme: CDP-diacylglycerol--glycerol-3-phosphate 3-phosphatidyltransferase (PGS1)
3. PGP(15:1(11Z)/15:1(11Z)) + Water => Phosphate + PG(15:1(11Z)/15:1(11Z)); enzyme: Phosphatidylglycerophosphatase GEP4, mitochondrial (GEP4)
4. PG(15:1(11Z)/15:1(11Z)) + CDP-DG(16:0/18:1(11Z)) => Cytidine monophosphate + Hydrogen Ion + CL(15:1(11Z)/15:1(11Z)/16:0/18:1(11Z)); enzyme: Cardiolipin synthase (CRD1)
5. CL(15:1(11Z)/15:1(11Z)/16:0/18:1(11Z)) => 1-MLCL(0:0/16:0/16:0/16:0); enzyme: Cld1p (N1P9W4)
6. 2-MLCL(16:0/16:0/16:0/0:0) => CL(15:1(11Z)/15:1(11Z)/16:0/18:1(11Z)); enzyme: Taz1p (N1NWI7)

Pathway: Cardiolipin Biosynthesis CL(15:1(11Z)/15:1(11Z)/16:0/18:1(11Z)) (PW011828)